Unassigned in Corynebacterium pseudodiphtheriticum DSM 44287
Subsystem of AGORA2 Corynebacterium pseudodiphtheriticum DSM 44287, a genome-scale metabolic model of Corynebacterium pseudodiphtheriticum DSM 44287, version 2.01. It holds 3 reactions and 2 genes.

- ATP + D-glycerate → 3-Phospho-D-glycerate + ADP + H+ in the cytosol. ATP:(R)-Glycerate 3-Phosphotransferase Ec:2.7.1.31, encoded by O146_RS0104960.
- Isocitrate + NADP+ ⇌ oxalatosuccinate(3-) + H+ + NADPH in the cytosol. Isocitrate:NADP+ Oxidoreductase (Decarboxylating) Ec:1.1.1.42, encoded by O146_RS0102490.
- oxalatosuccinate(3-) + H+ → 2-Oxoglutarate + CO2 in the cytosol. Oxalosuccinate:NADP+ Oxidoreductase (Decarboxylating) Ec:1.1.1.42, encoded by O146_RS0102490.